Nucleotide Metabolism in an organism or community that the file does not name
Subsystem of SRR9205757.asm1 (Gibbons-Lab/2021_microbiome_course_data), a genome-scale metabolic model of an organism or community that the file does not name. It holds 47 reactions and 20 genes.
The model file names no subsystems; reactions are grouped by the subsystem or pathway that their identifiers have in BiGG, VMH, KEGG or MetaCyc, so a group may be only a fragment of its pathway.

1. Adenylate kinase (Inorganic triphosphate) (ADK2), EC 2.7.4.3
   AMP + Inorganic triphosphate <=> ADP + Diphosphate  (cytosol)
   Genes: k141_282_58

2. Adenylate kinase (Inorganic triphosphate) (ADK2_1)
   AMP + Inorganic triphosphate <=> ADP + Diphosphate  (cytosol)
   Genes: k141_282_58

3. NCAIR synthetase and NCAIR mutase (AIRC4)
   5-amino-1-(5-phospho-D-ribosyl)imidazole + ATP + Bicarbonate => 5-amino-1-(5-phospho-D-ribosyl)imidazole-4-carboxylate + ADP + H+ + Phosphate  (cytosol)
   Genes: k141_300_79

4. Aspartate carbamoyltransferase (ASPCT_2)
   L-Aspartate + Carbamoyl phosphate => N-Carbamoyl-L-aspartate + H+ + Phosphate  (cytosol)
   Genes: k141_287_350

5. ATP pyridoxal 5'-phosphotransferase (ATPX5P)
   ATP + Pyridoxamine => ADP + Pyridoxamine 5'-phosphate + H+  (cytosol)
   Genes: k141_350_149

6. DTTP cytidine 5'-phosphotransferase (CDDTPP)
   Cytidine + DTTP <=> CMP + DTDP + H+  (cytosol)
   Genes: k141_185_10

7. CMP deaminase (CMPDAi), EC 3.5.4.12
   CMP + H2O + H+ => Ammonium + UMP  (cytosol)
   Genes: k141_111_94 or k141_83_38

8. CTP synthase  NH3 (CTPS1), EC 6.3.4.2
   ATP + Ammonium + UTP => ADP + CTP + 2 H+ + Phosphate  (cytosol)
   Genes: k141_287_185

9. Cytidine kinase (ATP) (CYTDK1_1)
   ATP + Cytidine => ADP + CMP + H+  (cytosol)
   Genes: k141_185_10

10. Cytidine kinase (GTP) (CYTDK2_1)
   Cytidine + GTP => CMP + GDP + H+  (cytosol)
   Genes: k141_185_10

11. Cytidylate kinase (dCMP,dGTP) (CYTK11_1)
   Cytidine + DGTP <=> CMP + DGDP + H+  (cytosol)
   Genes: k141_185_10

12. DATP cytidine 5'-phosphotransferase (DACTPP)
   Cytidine + DATP => CMP + DADP + H+  (cytosol)
   Genes: k141_185_10

13. DATP uridine 5'-phosphotransferase (DAUPP)
   DATP + Uridine => DADP + UMP + H+  (cytosol)
   Genes: k141_185_10

14. DCTP cytidine 5'-phosphotransferase (DCPP)
   Cytidine + DCTP => CMP + DCDP + H+  (cytosol)
   Genes: k141_185_10

15. DGTP uridine 5'-phosphotransferase (DGUPP)
   DGTP + Uridine => DGDP + UMP + H+  (cytosol)
   Genes: k141_185_10

16. Dihydoorotic acid dehydrogenase NAD (DHORD6)
   (S)-Dihydroorotate + Nicotinamide adenine dinucleotide => H+ + Nicotinamide adenine dinucleotide - reduced + Orotate  (cytosol)
   Genes: k141_344_87 or (k141_350_7 and k141_350_8)

17. Deoxyribokinase (DRBK_1)
   ATP + Deoxyribose => 2-Deoxy-D-ribose 5-phosphate + ADP + H+  (cytosol)
   Genes: k141_33_307

18. DTTP uridine 5'-phosphotransferase (DTUPP)
   DTTP + Uridine => DTDP + UMP + H+  (cytosol)
   Genes: k141_185_10

19. DUTP cytidine 5'-phosphotransferase (DUCYTP)
   Cytidine + DUTP => CMP + DUDP + H+  (cytosol)
   Genes: k141_185_10

20. DUTP diphosphatase (DUTPDP_1)
   DUTP + H2O => DUMP + Diphosphate + H+  (cytosol)
   Genes: k141_288_119

21. 5'-nucleotidase (dUMP) (NTD1_1)
   DUMP + H2O => Deoxyuridine + Phosphate  (cytosol)
   Genes: k141_266_62 or k141_300_57

22. Deoxyuridine kinase (ATP:Deoxyuridine) (DURIK1_1)
   ATP + Deoxyuridine => ADP + DUMP + H+  (cytosol)
   Genes: k141_266_62

23. Deoxyuridine phosphorylase (DURIPP_1)
   Deoxyuridine + Phosphate <=> 2-Deoxy-D-ribose 1-phosphate + Uracil  (cytosol)
   Genes: k141_119_14

24. Purine-nucleoside phosphorylase (Deoxyadenosine) (PUNP2_1)
   Deoxyadenosine + Phosphate <=> 2-Deoxy-D-ribose 1-phosphate + Adenine  (cytosol)
   Genes: k141_119_14

25. Purine-nucleoside phosphorylase (Deoxyguanosine) (PUNP4_1)
   Deoxyguanosine + Phosphate <=> 2-Deoxy-D-ribose 1-phosphate + Guanine  (cytosol)
   Genes: k141_119_14

26. Purine-nucleoside phosphorylase (Deoxyinosine) (PUNP6_1)
   Deoxyinosine + Phosphate <=> 2-Deoxy-D-ribose 1-phosphate + Hypoxanthine  (cytosol)
   Genes: k141_119_14

27. Purine-nucleoside phosphorylase (Inosine) (PUNP5_1)
   Inosine + Phosphate <=> Hypoxanthine + Alpha-D-Ribose 1-phosphate  (cytosol)
   Genes: k141_119_14

28. Purine-nucleoside phosphorylase (Adenosine) (PUNP1_1)
   Adenosine + Phosphate <=> Adenine + Alpha-D-Ribose 1-phosphate  (cytosol)
   Genes: k141_119_14

29. Purine-nucleoside phosphorylase (Xanthosine) (PUNP7_1)
   Phosphate + Xanthosine <=> Alpha-D-Ribose 1-phosphate + Xanthine  (cytosol)
   Genes: k141_119_14

30. DUTP uridine 5'-phosphotransferase (DUUPP)
   DUTP + Uridine => DUDP + UMP + H+  (cytosol)
   Genes: k141_185_10

31. Glutamyl-tRNA synthetase (GLUTRS_3)
   ATP + L-Glutamate + TRNA (Glu) => AMP + L-Glutamyl-tRNA(Glu) + Diphosphate  (cytosol)
   Genes: k141_110_10

32. 5-Methylcytosine aminohydrolase (MCSNAH), EC 3.5.4.1
   5-Methylcytosine + H2O + H+ => Ammonium + Thymine  (cytosol)
   Genes: k141_266_105

33. Nucleoside triphosphate pyrophosphorylase (ditp) (NTPP10_1)
   DITP(4-) + H2O => DIMP C10H12N4O7P + Diphosphate + H+  (cytosol)
   Genes: k141_300_150

34. Nucleoside triphosphate pyrophosphorylase (xtp) (NTPP11_1)
   H2O + XTP => Diphosphate + Xanthosine 5'-phosphate + H+  (cytosol)
   Genes: k141_300_150

35. Nucleoside triphosphate pyrophosphorylase (dgtp) (NTPP1_1)
   DGTP + H2O => DGMP + Diphosphate + H+  (cytosol)
   Genes: k141_300_150

36. Nucleoside triphosphate pyrophosphorylase (gtp) (NTPP2_1)
   GTP + H2O => GMP + Diphosphate + H+  (cytosol)
   Genes: k141_300_150

37. Nucleoside triphosphate pyrophosphorylase (utp) (NTPP8_1)
   H2O + UTP => Diphosphate + UMP + H+  (cytosol)
   Genes: k141_300_150

38. Nucleoside triphosphate pyrophosphorylase (itp) (NTPP9_1)
   H2O + ITP => IMP + Diphosphate + H+  (cytosol)
   Genes: k141_300_150

39. Purine-nucleoside phosphorylase (Guanosine) (PUNP3_1)
   Guanosine + Phosphate => Guanine + Alpha-D-Ribose 1-phosphate  (cytosol)
   Genes: k141_119_14

40. Thymidine kinase (ATP:thymidine) (TMDK1_1)
   ATP + Thymidine => ADP + DTMP + H+  (cytosol)
   Genes: k141_266_62

41. UTP cytidine 5'-phosphotransferase (UCPP)
   Cytidine + UTP => CMP + UDP + H+  (cytosol)
   Genes: k141_185_10

42. DCTP uridine 5'-phosphotransferase (UDCTPP)
   DCTP + Uridine => DCDP + UMP + H+  (cytosol)
   Genes: k141_185_10

43. UTP uridine 5'-phosphotransferase (UDUPP)
   Uridine + UTP => UDP + UMP + H+  (cytosol)
   Genes: k141_185_10

44. Uridine kinase (ATP:Uridine) (URIK1_1)
   ATP + Uridine => ADP + UMP + H+  (cytosol)
   Genes: k141_185_10

45. Uridine kinase (GTP:Uridine) (URIK2_1)
   GTP + Uridine => GDP + UMP + H+  (cytosol)
   Genes: k141_185_10

46. Uridine kinase (ITP:Uridine) (URIK3_1)
   ITP + Uridine => IDP + UMP + H+  (cytosol)
   Genes: k141_185_10

47. ITP cytidine 5'-phosphotransferase (UUPP)
   Cytidine + ITP => CMP + IDP + H+  (cytosol)
   Genes: k141_142_126

Genes: k141_282_58, k141_300_79, k141_287_350, k141_350_149, k141_185_10, k141_111_94, k141_83_38, k141_287_185, k141_344_87, k141_350_7, k141_350_8, k141_33_307, k141_266_62, k141_119_14, k141_288_119, k141_110_10, k141_266_105, k141_300_57, k141_300_150, k141_142_126